S1SBMLmodel (Benjamin-Reyes-S/MitoCore-curation-workflow): FA metabolism
Organism: Homo sapiens
23 reactions and 23 genes.

reaction | equation | compartment | EC | gene rule | PMID
ACADLC16_MitoCore: ACADLC16 MitoCore Palmitoyl-CoA + Q --> trans-Hexadec-2-enoyl-CoA + QH2 | H2O + Palmitoyl-CoA + Ubiquinone => Ubiquinol + (S)-3-Hydroxyhexadecanoyl-CoA | mitochondrion | 1.3.8.8, 1.5.5.1 | (ACADL and ETFDH) or ACADVL or ACADL or ACADM or ACAD9 | -
MTPC16_MitoCore: MTPC16 MitoCore trans-Hexadec-2-enoyl-CoA + H2O + NAD+ + CoA -> Tetradecanoyl-CoA + NADH + Acetyl-CoA | (S)-3-Hydroxyhexadecanoyl-CoA + H2O + NAD + CoA <=> NADH + H + Tetradecanoyl-CoA + Acetyl-CoA | mitochondrion | 4.2.1.74, 1.1.1.211, 2.3.1.16 | HADHA and HADHB | -
MTPC14_MitoCore: MTPC14 MitoCore trans-Hexadec-2-enoyl-CoA + H2O + NAD+ + CoA -> Lauroyl-CoA + NADH + Acetyl-CoA | trans-Tetradec-2-enoyl-CoA + H2O + NAD + CoA <=> NADH + H + Lauroyl-CoA + Acetyl-CoA | mitochondrion | 4.2.1.74, 1.1.1.211, 2.3.1.16 | HADHA and HADHB | -
r0724: r0724 Decanoyl-CoA + Acetyl-CoA --> CoA + 3-Oxododecanoyl-CoA | Acetyl-CoA + Decanoyl-CoA <=> CoA + 3-Oxododecanoyl-CoA | mitochondrion | 2.3.1.16 | ACAA2 or (ACAA1 and MYO5B) | -
r0722: r0722 (S)-3-Hydroxydodecanoyl-CoA + NAD+ --> 3-Oxododecanoyl-CoA + NADH + H+ | NAD + (S)-3-Hydroxydodecanoyl-CoA <=> H + NADH + 3-Oxododecanoyl-CoA | mitochondrion | 1.1.1.35 | HADH or (ACAA1 and EHHADH and HSD17B4) | -
r0634: r0634 Octanoyl-CoA + Acetyl-CoA --> CoA + 3-Oxodecanoyl-CoA | Acetyl-CoA + Octanoyl-CoA <=> CoA + 3-Oxodecanoyl-CoA | mitochondrion | 2.3.1.16 | ACAA2 or (ACAA1 and MYO5B) | -
r0726: r0726 (S)-Hydroxydecanoyl-CoA + NAD+ --> 3-Oxodecanoyl-CoA + NADH + H+ | (S)-Hydroxydecanoyl-CoA + NAD <=> 3-Oxodecanoyl-CoA + NADH + H | mitochondrion | 1.1.1.35 | HADH or (ACAA1 and EHHADH and HSD17B4) | -
r0732: r0732 CoA + 3-Oxooctanoyl-CoA  --> Hexanoyl-CoA + Acetyl-CoA | CoA + 3-Oxooctanoyl-CoA <=> Hexanoyl-CoA + Acetyl-CoA | mitochondrion | 2.3.1.16, 2.3.1.9 | ACAA2 or (ACAA1 and MYO5B) | -
r1450: r1450 Hexanoyl-CoA + Q --> trans-Hex-2-enoyl-CoA + QH2 | Hexanoyl-CoA + Ubiquinone => trans-Hex-2-enoyl-CoA + Ubiquinol | mitochondrion | 1.3.8.7, 1.5.5.1 | (ACADM and ETFDH) or ACOX3 or ACOX1 or ACADSB | -
r0734: r0734 trans-Hex-2-enoyl-CoA + H2O --> (S)-Hydroxyhexanoyl-CoA | trans-Hex-2-enoyl-CoA + H2O <=> (S)-Hydroxyhexanoyl-CoA | mitochondrion | 4.2.1.17, 4.2.1.150, 4.2.1.74 | ECHS1 or (HADHA and EHHADH and ECI1 and ECI2) | -
r0733: r0733 (S)-Hydroxyhexanoyl-CoA + NAD+ --> 3-Oxohexanoyl-CoA + NADH + H+ | (S)-Hydroxyhexanoyl-CoA + NAD <=> 3-Oxohexanoyl-CoA + NADH + H | mitochondrion | 1.1.1.35, 1.1.1.211 | HADH or (ACAA1 and EHHADH and HSD17B4) | -
r0287: r0287 CoA + 3-Oxohexanoyl-CoA --> Acetyl-CoA + Butanoyl-CoA | CoA + 3-Oxohexanoyl-CoA <=> Acetyl-CoA + Butanoyl-CoA | mitochondrion | 2.3.1.16, 2.3.1.9 | ACAA2 or (ACAA1 and MYO5B) | -
r1446: r1446 Butanoyl-CoA + Q --> QH2 + Crotonoyl-CoA | Butanoyl-CoA + Ubiquinone => Crotonoyl-CoA + Ubiquinol | mitochondrion | 1.3.8.1, 1.5.5.1 | (ACADS and ETFDH) or ACADM or ACADS or ACAD8 or ACAD9 or ACADSB or ACAD11 | -
ECOAH1m: ECOAH1m (S)-3-Hydroxybutanoyl-CoA --> Crotonoyl-CoA + H2O | (S)-3-Hydroxybutanoyl-CoA <=> H2O + Crotonoyl-CoA | mitochondrion | 4.2.1.17, 4.2.1.116, 4.2.1.150, 4.2.1.55 | ECHS1 | -
r1447: r1447 Lauroyl-CoA + Q --> 2-trans-Dodecenoyl-CoA + QH2 | Lauroyl-CoA + Ubiquinone => Ubiquinol + 2-trans-Dodecenoyl-CoA | mitochondrion | 1.3.8.7, 1.5.5.1 | (ACADM and ETFDH) or ACADVL or ACADL or ACADM or ACAD9 | -
r0660: r0660 (S)-3-Hydroxydodecanoyl-CoA --> 2-trans-Dodecenoyl-CoA + H2O | (S)-3-Hydroxydodecanoyl-CoA <=> H2O + 2-trans-Dodecenoyl-CoA | mitochondrion | 4.2.1.17 | ECHS1 or (HADHA and EHHADH and ECI1 and ECI2) | -
ACADLC14_MitoCore: ACADLC14 MitoCore Tetradecanoyl-CoA + Q --> trans-Tetradec-2-enoyl-CoA + QH2 | H2O + Ubiquinone + Tetradecanoyl-CoA => Ubiquinol + trans-Tetradec-2-enoyl-CoA | mitochondrion | 1.3.8.8, 1.5.5.1 | (ACADL and ETFDH) or ACADVL or ACOX3 or ACADL or ACADM or ACOX1 or ACAD9 | -
r1451: r1451 Decanoyl-CoA + Q -->trans-Dec-2-enoyl-CoA + QH2 | Decanoyl-CoA + Ubiquinone => Ubiquinol + trans-Dec-2-enoyl-CoA | mitochondrion | 1.3.8.7, 1.5.5.1 | (ACADM and ETFDH) or ACOX3 or ACOX1 or ACADM or ACAD9 | -
r0728: r0728 (S)-Hydroxydecanoyl-CoA --> trans-Dec-2-enoyl-CoA + H2O | (S)-Hydroxydecanoyl-CoA <=> H2O + trans-Dec-2-enoyl-CoA | mitochondrion | 4.2.1.17 | ECHS1 or (HADHA and EHHADH and ECI1 and ECI2) | -
r1448: r1448 Octanoyl-CoA + Q --> trans-Oct-2-enoyl-CoA + QH2 | Octanoyl-CoA + Ubiquinone => trans-Oct-2-enoyl-CoA + Ubiquinol | mitochondrion | 1.3.8.7, 1.5.5.1 | (ACADM and ETFDH) or ACOX3 or ACOX1 or ACADM or ACAD9 | -
r0731: r0731 trans-Oct-2-enoyl-CoA + H2O --> (S)-Hydroxyoctanoyl-CoA | trans-Oct-2-enoyl-CoA + H2O <=> (S)-3-Hydroxyoctanoyl-CoA | mitochondrion | 4.2.1.17, 4.2.1.74 | ECHS1 or (HADHA and EHHADH and ECI1 and ECI2) | -
r0730: r0730 (S)-Hydroxyoctanoyl-CoA + NAD+ --> 3-Oxooctanoyl-CoA + NADH + H+ | (S)-3-Hydroxyoctanoyl-CoA + NAD <=> 3-Oxooctanoyl-CoA + NADH + H | mitochondrion | 1.1.1.35, 1.1.1.211 | HADH or (ACAA1 and EHHADH and HSD17B4) | -
HACD1m: HACD1m Acetoacetyl-CoA + NADH + H+ --> (S)-3-Hydroxybutanoyl-CoA + NAD+ | H + NADH + Acetoacetyl-CoA <=> NAD + (S)-3-Hydroxybutanoyl-CoA | mitochondrion | 1.1.1.35, 1.1.1.178, 1.1.1.211 | HADH or (HSD17B10 and HADHA and HADH) | -

Genes: ACADL, ETFDH, ACADVL, ACADM, ACAD9, HADHA, HADHB, ACOX3, ACOX1, ECHS1, EHHADH, ECI1, ECI2, HADH, ACAA1, HSD17B4, ACAA2, MYO5B, ACADSB, ACADS, ACAD8, ACAD11, HSD17B10